D-Arginine and D-ornithine metabolism in Levilactobacillus brevis ATCC 367
Subsystem of KBase model GCF_000014465.1, a genome-scale metabolic model of Levilactobacillus brevis ATCC 367. It holds 3 reactions.
The model file names no subsystems; reactions are grouped by the subsystem or pathway that their identifiers have in BiGG, VMH, KEGG or MetaCyc, so a group may be only a fragment of its pathway.

- NADPH + NH3 + H+ + 2-Amino-4-oxopentanoate → H2O + NADP + 2,4-Diaminopentanoate in the cytosol. D-threo-2,4-diaminopentanoate:NADP+ oxidoreductase(deaminating) (EC 1.4.1.12), no gene assigned.
- 2,4-Diaminopentanoate → D-Ornithine in the cytosol. D-Ornithine 4,5-aminomutase (EC 5.4.3.5), no gene assigned.
- D-Ornithine → Ornithine in the cytosol. ornithine racemase (EC 5.1.1.10, 5.1.1.12, 5.1.1.9), no gene assigned.